One subsystem of Results_151006_Aerobic_0.25_iMM904_NADcorrected_1127_FTHFLm_g_m_n_c (tlawrence3/Tasmanian-Devil), a genome-scale metabolic model of Saccharomyces cerevisiae S288C: 12 reactions and 11 genes.
The model file names no subsystems; reactions are grouped by the subsystem or pathway that their identifiers have in BiGG, VMH, KEGG or MetaCyc, so a group may be only a fragment of its pathway.

1. 3 Methyl 2 oxobutanoate decarboxylase, EC 4.1.1.72
   3 Methyl 2 oxobutanoate => 2_methylpropanal + CO2  (cytosol)
   Genes: PDC5 [YLR134W] or PDC1 [YLR044C] or (PDC6 [YGR087C] and PDC6 [YGR087C])

2. Aldehyde dehydrogenase  isobutyl alcohol  NAD, EC 1.1.1.1
   2_methylpropanal => isobutyl_alcohol  (cytosol)
   Genes: ADH4 [YGL256W] or ADH5 [YBR145W] or SFA1 [YDL168W] or ADH1 [YOL086C] or ADH2 [YMR303C]

3. 3 Methyl 2 oxopentanoate decarboxylase, EC 4.1.1.72
   S 3 Methyl 2 oxopentanoate => 2_methylbutyraldehyde + CO2  (cytosol)
   Genes: PDC1 [YLR044C] or THI3 [YDL080C] or PDC5 [YLR134W] or PDC6 [YGR087C] or ARO10 [YDR380W]

4. Aldehyde dehydrogenase  2 methylbutanol  NAD, EC 1.1.1.1, 1.1.1.2
   2_methylbutyraldehyde => 2 methyl 1 butanol  (cytosol)
   Genes: ADH5 [YBR145W] or ADH2 [YMR303C] or SFA1 [YDL168W] or ADH4 [YGL256W] or ADH1 [YOL086C]

5. Aldehyde dehydrogenase  2 methylbutanol  NAD   mitochondrial, EC 1.1.1.1, 1.1.1.2
   2_methylbutyraldehyde => 2 methyl 1 butanol  (mitochondrion)
   Genes: ADH3 [YMR083W]

6. Aldehyde dehydrogenase  isobutyl alcohol  NAD   mitochondrial, EC 1.1.1.1
   2_methylpropanal => isobutyl_alcohol  (mitochondrion)
   Genes: ADH3 [YMR083W]

7. Aldehyde dehydrogenase  isoamyl alcohol  NAD, EC 1.1.1.1, 1.1.1.265
   3_Methylbutanal => Isoamyl_alcohol  (cytosol)
   Genes: SFA1 [YDL168W] or ADH4 [YGL256W] or ADH2 [YMR303C] or ADH1 [YOL086C] or ADH5 [YBR145W]

8. Aldehyde dehydrogenase  isoamyl alcohol  NAD   mitochondrial, EC 1.1.1.1, 1.1.1.265
   3_Methylbutanal => Isoamyl_alcohol  (mitochondrion)
   Genes: ADH3 [YMR083W]

9. Aldehyde dehydrogenase  2 phenylethanol  NAD, EC 1.1.1.1, 1.1.1.90
   Phenylacetaldehyde => 2_phenylethanol  (cytosol)
   Genes: ADH4 [YGL256W] or ADH2 [YMR303C] or SFA1 [YDL168W] or ADH1 [YOL086C] or ADH5 [YBR145W]

10. Aldehyde dehydrogenase  2 phenylethanol  NAD   mitochondrial, EC 1.1.1.1, 1.1.1.90
   Phenylacetaldehyde => 2_phenylethanol  (mitochondrion)
   Genes: ADH3 [YMR083W]

11. Aldehyde dehydrogenase  tryptophol  NAD, EC 1.1.1.190
   Indole 3 acetaldehyde => Indole 3 ethanol  (cytosol)
   Genes: ADH4 [YGL256W] or SFA1 [YDL168W] or ADH2 [YMR303C] or ADH5 [YBR145W] or ADH1 [YOL086C]

12. Aldehyde dehydrogenase  tryptophol  NAD   mitochondrial, EC 1.1.1.190
   Indole 3 acetaldehyde => Indole 3 ethanol  (mitochondrion)
   Genes: ADH3 [YMR083W]

Genes: PDC5, PDC1, PDC6, THI3, ARO10, ADH5, ADH2, SFA1, ADH4, ADH1, ADH3

Subsystem: Complex Alcohol Metabolism